Faecalibacterium prausnitzii M21/2 (cgj-tang/MAMBO_MCMC_run): genome-scale metabolic model of Faecalibacterium prausnitzii M21/2
File Faecalibacterium_1.xml in the GitHub repository cgj-tang/MAMBO_MCMC_run.

The model has 1228 reactions, 1075 metabolites and 708 genes. Metabolites by compartment: cytosol 935, extracellular 140.
The model file names no subsystems; reactions are grouped by the subsystem or pathway that their identifiers have in BiGG, VMH, KEGG or MetaCyc, so a group may be only a fragment of its pathway.

Subsystems (reactions, genes):
- Glycerophospholipid metabolism: 148, 18
- Exchange and demand reactions: 137, 0
- Transport, extracellular: 72, 39
- Cofactor and Prosthetic Group Biosynthesis: 69, 61
- Fatty acid synthesis: 68, 10
- Transport: 68, 69
- Nucleotide Salvage Pathway: 63, 33
- Cell Envelope Biosynthesis: 59, 31
- Alternate Carbon Metabolism: 54, 69
- Cell wall biosynthesis: 27, 7
- Glycolysis / Gluconeogenesis: 24, 33
- Arginine and proline metabolism: 23, 25
- Valine, leucine, and isoleucine metabolism: 19, 17
- Nucleotide interconversion: 19, 10
- Purine and Pyrimidine Biosynthesis: 19, 29
- Folate Metabolism: 16, 13
- Exchange/demand reaction: 16, 120
- Peptide metabolism: 15, 1
- Tyrosine, Tryptophan, and Phenylalanine Metabolism: 13, 16
- Membrane Lipid Metabolism: 11, 4
- Pyruvate metabolism: 11, 14
- Histidine metabolism: 11, 11
- Pentose phosphate pathway: 11, 14
- Methionine and cysteine metabolism: 10, 12
- Reactions with no subsystem: 9, 9
- Starch and sucrose metabolism: 9, 8
- Threonine and Lysine Metabolism: 9, 7
- Vitamins and Cofactor Biosynthesis: 8, 8
- Alanine and Aspartate Metabolism: 8, 11
- Citric Acid Cycle: 8, 11
- Respiration: 7, 19
- Butanoate metabolism: 6, 3
- Methionine Metabolism: 6, 8
- Glycine, serine, alanine, and threonine metabolism: 6, 8
- Porphyrin and chlorophyll metabolism: 6, 6
- Glutamate metabolism: 6, 13
- Lysine metabolism: 5, 4
- Propanoate metabolism: 5, 7
- Vitamin B12 metabolism: 5, 5
- Oxidative Phosphorylation: 5, 6
- Glycine and Serine Metabolism: 5, 4
- NAD Metabolism: 5, 8
- COA SYNTHESIS: 4, 5
- Pentose and glucuronate interconversions: 4, 4
- Aminosugar metabolism: 4, 6
- Terpenoid backbone biosynthesis: 4, 3
- Fatty acid activation: 4, 2
- Fructose and mannose metabolism: 4, 4
- Galactose metabolism: 4, 5
- Peptidoglycan Metabolism: 4, 4
- Valine, leucine and isoleucine degradation: 4, 2
- Nucleotide Metabolism: 3, 5
- Thiamine metabolism: 3, 5
- Cysteine Metabolism: 3, 5
- Methylglyoxal Metabolism: 3, 4
- Plant polysaccharide degradation: 3, 1
- Anaplerotic Reactions: 3, 2
- TETRAHYDROBIOPTERIN METABOLISM: 3, 1
- Tyrosine metabolism: 2, 3
- Purine catabolism: 2, 4
- Energy Production and Conversion: 2, 5
- Aminosugars metabolism: 2, 2
- Amino Acid Metabolism: 2, 3
- Ubiquinone and other terpenoid-quinone biosynthesis: 2, 1
- Pyrimidine metabolism: 2, 3
- Pyrimidine catabolism: 2, 2
- Riboflavin metabolism: 2, 2
- Teichoic acid biosynthesis: 2, 3
- Purine synthesis: 2, 2
- Glyoxylate Metabolism: 2, 1
- Pyrimidine synthesis: 2, 1
- Selenoamino acid metabolism: 2, 2
- Sulfur metabolism: 2, 7
- Aminobenzoate degradation: 1, 1
- Murein Recycling: 1, 0
- Lipids: 1, 2
- Pyruvate Met: 1, 1
- Phenylalanine, tyrosine and tryptophan biosynthesis: 1, 1
- Biotin metabolism: 1, 3
- Transport, Inner Membrane: 1, 3
- Other Amino Acid Metabolism: 1, 2
- Lysine biosynthesis: 1, 1
- Glyoxylate and dicarboxylate metabolism: 1, 2
- Coenzymes and prosthetic groups: 1, 1
- Fatty Acid Degradation: 1, 2
- Heme synthesis: 1, 0
- Methane metabolism: 1, 1
- Cholesterol metabolism: 1, 2
- N-Glycan biosynthesis: 1, 1
- One carbon pool by folate: 1, 1
- Peptidoglycan biosynthesis: 1, 1
- Alternate Carbon and Nitrogen source, Dipeptide Metabolism: 1, 1
- Nitrogen metabolism: 1, 0
- Amino acids and related molecules: 1, 1
- Lipopolysaccharide Biosynthesis / Recycling: 1, 1
- Phenylalanine metabolism: 1, 3
- Taurine and hypotaurine metabolism: 1, 1
- Squalene and cholesterol synthesis: 1, 1
- Nucleotides and nucleic acids: 1, 1
- Nicotinate and nicotinamide metabolism: 1, 1
- Purine metabolism: 1, 0
- Sphingolipid metabolism: 1, 3
- Vitamin B2 metabolism: 1, 3
- Glutathione metabolism: 1, 1
- Cofactor biosynthesis: Vitamin B12: 1, 1
- Central Metabolism: 1, 1
- CoA Biosynthesis: 1, 1
- VITAMIN A METABOLISM: 1, 2
- Carbon fixation in photosynthetic organisms: 1, 1
- PEP-dependent transporter: 1, 5
- Lipopolysaccharide biosynthesis: 1, 2
- Cofactor and Prosthetic Group Metabolism: 1, 2
- Bile acid synthesis: 1, 2

Biomass reaction biomass0: 0.0079397 10-Formyltetrahydrofolate + 0.0079397 2-Demethylmenaquinone 8 + 0.0079397 5-Methyltetrahydrofolate + 0.0079397 acyl carrier protein + 0.0018061 Peptidoglycan polymer (n subunits) + 0.0079397 Adenosylcobalamin + 0.0018061 Anteisoheptadecanoyllipoteichoic acid (n=24), linked, unsubstituted + 0.0018061 Anteisoheptadecanoyllipoteichoic acid (n=24), linked, N-acetyl-D-glucosamine + 0.0018061 Anteisoheptadecanoyllipoteichoic acid (n=24), linked, D-alanine substituted + 0.0018061 Anteisoheptadecanoyllipoteichoic acid (n=24), linked, glucose substituted + 0.26756 L-alanine + 0.0079397 S-Adenosyl-L-methionine + 0.1934 L-argininium(1+) + 0.14833 L-asparagine + 0.14833 L-aspartate(1-) + 41.2914 ATP + 0.0079397 calcium(2+) + 0.0079397 Chloride + 0.0085871 cardiolipin (tetraoctadecanoyl, n-C18:0) + 0.0085871 cardiolipin (14-methyl-hexadecanoyl, anteiso-C17) + 0.0085871 cardiolipin (15-methyl-hexadecanoyl, iso-C17) + 0.0079397 Coenzyme A + 0.0079397 Co2+ + 0.026124 CTP + 0.0079397 Cu2+ + 0.056954 L-cysteine + 0.011761 dATP + 0.01511 dCTP + 0.01511 dGTP + DNA replication + 0.011761 dTTP + 0.0079397 Flavin adenine dinucleotide oxidized + 0.0079397 Fe2+ + 0.0079397 Fe3+ + 0.26101 L-glutamine + 0.26101 L-glutamate(1-) + 0.40933 Glycine + 0.0018061 glycerol teichoic acid (n=45), linked, unsubstituted + 0.0018061 glycerol teichoic acid (n=45), linked, D-ala substituted + 0.0018061 glycerol teichoic acid (n=45), linked, glucose substituted + 0.0079397 Reduced glutathione + 0.042403 GTP + 41.257 proton + 0.081948 L-histidine + 0.0018061 Isoheptadecanoyllipoteichoic acid (n=24), linked, unsubstituted + 0.0018061 Isoheptadecanoyllipoteichoic acid (n=24), linked, N-acetyl-D-glucosamine + 0.0018061 Isoheptadecanoyllipoteichoic acid (n=24), linked, D-alanine substituted + 0.0018061 Isoheptadecanoyllipoteichoic acid (n=24), linked, glucose substituted + 0.27043 L-isoleucine + 0.0079397 potassium + 0.34746 L-leucine + 0.3237 L-lysinium(1+) + 0.1135 L-methionine + 0.0079397 magnesium + 0.0079397 Mn2+ + 0.0079397 Menaquinone 8 + 0.0079397 Nicotinamide adenine dinucleotide + 0.0079397 Nicotinamide adenine dinucleotide phosphate + 0.0085871 phosphatidylethanolamine (dioctadecanoyl, n-C18:0) + 0.0085871 Phosphatidylethanolamine (14-methyl-hexadecanoyl, anteiso-C17) + 0.0085871 Phosphatidylethanolamine (15-methyl-hexadecanoyl, iso-C17) + 0.0085871 Phosphatidylglycerol (dioctadecanoyl, n-C18:0) + 0.0085871 Phosphatidylglycerol (14-methyl-hexadecanoyl, anteiso-C17) + 0.0085871 Phosphatidylglycerol (15-methyl-hexadecanoyl, iso-C17) + 0.17619 L-phenylalanine + 0.0079397 Protoheme + 0.16103 L-proline + Protein biosynthesis + 0.0079397 Putrescine + 0.0079397 Pyridoxal 5'-phosphate + 0.0079397 Ubiquinone-8 + 0.0079397 Riboflavin + RNA transcription + 0.21675 L-serine + 0.0079397 Siroheme + 0.0079397 sulfate + 0.0079397 Spermidine + 0.0018061 Stearoyllipoteichoic acid (n=24), linked, unsubstituted + 0.0018061 Stearoyllipoteichoic acid (n=24), linked, N-acetyl-D-glucosamine + 0.0018061 Stearoyllipoteichoic acid (n=24), linked, D-alanine substituted + 0.0018061 Stearoyllipoteichoic acid (n=24), linked, glucose substituted + 0.0018061 minor teichoic acid (acetylgalactosamine glucose phosphate, n=30) + 0.0079397 5,6,7,8-Tetrahydrofolate + 0.0079397 Thiamine diphosphate + 0.18684 L-threonine + 0.054496 L-tryptophan + 0.11104 L-tyrosine + 0.0018061 Undecaprenyl diphosphate + 0.028225 UTP + 0.30772 L-valine + 0.0079397 Zinc => 0.0072242 Peptidoglycan polymer (n-1 subunits) + 41.257 ADP + 0.0079397 apoprotein + Produced biomass + 0.0079397 Cobinamide + 0.0079397 5,6-Dimethylbenzimidazole + 45.354 Water + 41.2491 hydrogenphosphate + 0.18489 Diphosphate